# Citrate cycle (TCA cycle) - Cutibacterium acnes C1
KEGG pathway pacc00020
Organism: Cutibacterium acnes C1 (Prokaryotes > Bacteria > Actinomycetota > Cutibacterium)
Projected from a reference pathway through KEGG orthologs, so not all of it need apply to this organism.
Class: Metabolism > Carbohydrate metabolism

Citrate cycle (TCA cycle, Krebs cycle) (module M00009, complete in this genome):
Step 1: Acetyl-CoA + Oxaloacetate <=> Citrate. Citrate + CoA <=> Acetyl-CoA + H2O + Oxaloacetate (R00351, EC 2.3.3.1). Catalysed by citrate synthase: PAC1_07460, PAC1_11590.
Step 2: Citrate <=> Isocitrate. Citrate <=> cis-Aconitate + H2O (R01325, EC 4.2.1.3). Catalysed by aconitate hydratase A / 2-methylisocitrate dehydratase: PAC1_05565. Then: Isocitrate <=> cis-Aconitate + H2O (R01900, EC 4.2.1.3). Catalysed by aconitate hydratase A / 2-methylisocitrate dehydratase: PAC1_05565. Alternatively: Citrate <=> Isocitrate (R01324, EC 4.2.1.3). Catalysed by aconitate hydratase A / 2-methylisocitrate dehydratase: PAC1_05565.
Step 3: Isocitrate => 2-Oxoglutarate. Isocitrate + NADP+ <=> Oxalosuccinate + NADPH + H+ (R01899, EC 1.1.1.42). Catalysed by isocitrate dehydrogenase: PAC1_08940. Then: Oxalosuccinate <=> 2-Oxoglutarate + CO2 (R00268, EC 1.1.1.42). Catalysed by isocitrate dehydrogenase: PAC1_08940. Alternatively: Isocitrate + NADP+ <=> 2-Oxoglutarate + CO2 + NADPH + H+ (R00267, EC 1.1.1.42). Catalysed by isocitrate dehydrogenase: PAC1_08940.
Step 4: 2-Oxoglutarate + Enzyme N6-(lipoyl)lysine => [Dihydrolipoyllysine-residue succinyltransferase] S-succinyldihydrolipoyllysine. 2-Oxoglutarate + Thiamin diphosphate <=> 3-Carboxy-1-hydroxypropyl-ThPP + CO2 (R00621, EC 1.2.4.2). Catalysed by multifunctional 2-oxoglutarate metabolism enzyme: kgd (PAC1_06580). Then: 3-Carboxy-1-hydroxypropyl-ThPP + Enzyme N6-(lipoyl)lysine <=> [Dihydrolipoyllysine-residue succinyltransferase] S-succinyldihydrolipoyllysine + Thiamin diphosphate (R03316, EC 1.2.4.2). Catalysed by multifunctional 2-oxoglutarate metabolism enzyme: kgd. Alternatively: 2-Oxoglutarate + Enzyme N6-(lipoyl)lysine <=> [Dihydrolipoyllysine-residue succinyltransferase] S-succinyldihydrolipoyllysine + CO2 (R01700, EC 1.2.4.2). Catalysed by multifunctional 2-oxoglutarate metabolism enzyme: kgd.
Step 5: [Dihydrolipoyllysine-residue succinyltransferase] S-succinyldihydrolipoyllysine <=> Succinyl-CoA + Enzyme N6-(dihydrolipoyl)lysine. Succinyl-CoA + Enzyme N6-(dihydrolipoyl)lysine <=> CoA + [Dihydrolipoyllysine-residue succinyltransferase] S-succinyldihydrolipoyllysine (R02570, EC 2.3.1.61). Catalysed by multifunctional 2-oxoglutarate metabolism enzyme: kgd.
Step 6: Enzyme N6-(dihydrolipoyl)lysine <=> Enzyme N6-(lipoyl)lysine. Enzyme N6-(dihydrolipoyl)lysine + NAD+ <=> Enzyme N6-(lipoyl)lysine + NADH + H+ (R07618, EC 1.8.1.4). Catalysed by dihydrolipoyl dehydrogenase: PAC1_06405.
* Alternative to steps 4-5: 2-Oxoglutarate <=> Succinyl-CoA. 2 Reduced ferredoxin + Succinyl-CoA + CO2 + 2 H+ <=> 2 Oxidized ferredoxin + 2-Oxoglutarate + CoA (R01197, EC 1.2.7.11, 1.2.7.3). Catalysed by 2-oxoglutarate/2-oxoacid ferredoxin oxidoreductase subunit alpha: PAC1_09725; 2-oxoglutarate/2-oxoacid ferredoxin oxidoreductase subunit beta: PAC1_09730.
Step 7: Succinyl-CoA <=> Succinate. ATP + Succinate + CoA <=> ADP + Orthophosphate + Succinyl-CoA (R00405, EC 6.2.1.5). Catalysed by succinyl-CoA synthetase alpha subunit: PAC1_09020; succinyl-CoA synthetase beta subunit: sucC (PAC1_09025). Alternatively: Succinyl-CoA + Acetate <=> Acetyl-CoA + Succinate (R10343, EC 2.8.3.18). Catalysed by succinyl-CoA:acetate CoA-transferase: PAC1_10470.
Step 8: Succinate <=> Fumarate. Quinone + Succinate <=> Hydroquinone + Fumarate (R02164, EC 1.3.5.1). Catalysed by succinate dehydrogenase flavoprotein subunit: sdhA (PAC1_05015), sdhA (PAC1_07535); succinate dehydrogenase iron-sulfur subunit: PAC1_05020, PAC1_07530; succinate dehydrogenase cytochrome b subunit: PAC1_05010, PAC1_07540.
Step 9: Fumarate <=> (S)-Malate. (S)-Malate <=> Fumarate + H2O (R01082, EC 4.2.1.2). Catalysed by fumarate hydratase, class II: fumC (PAC1_11685).
Step 10: (S)-Malate <=> Oxaloacetate. (S)-Malate + NAD+ <=> Oxaloacetate + NADH + H+ (R00342, EC 1.1.1.37). Catalysed by malate dehydrogenase: PAC1_08950.

Pyruvate oxidation, pyruvate => acetyl-CoA (module M00307, complete in this genome):
Step 1: Pyruvate + Thiamin diphosphate => 2-(alpha-Hydroxyethyl)thiamine diphosphate. Pyruvate + Thiamin diphosphate <=> 2-(alpha-Hydroxyethyl)thiamine diphosphate + CO2 (R00014, EC 1.2.4.1). Catalysed by pyruvate dehydrogenase E1 component: aceE (PAC1_05210).
Step 2: 2-(alpha-Hydroxyethyl)thiamine diphosphate + Enzyme N6-(lipoyl)lysine <=> [Dihydrolipoyllysine-residue acetyltransferase] S-acetyldihydrolipoyllysine + Thiamin diphosphate (R03270, EC 1.2.4.1). Catalysed by pyruvate dehydrogenase E1 component: aceE.
Step 3: [Dihydrolipoyllysine-residue acetyltransferase] S-acetyldihydrolipoyllysine <=> Acetyl-CoA + Enzyme N6-(dihydrolipoyl)lysine. Acetyl-CoA + Enzyme N6-(dihydrolipoyl)lysine <=> CoA + [Dihydrolipoyllysine-residue acetyltransferase] S-acetyldihydrolipoyllysine (R02569, EC 2.3.1.12). Catalysed by pyruvate dehydrogenase E2 component (dihydrolipoyllysine-residue acetyltransferase): PAC1_03600.
* Alternative to steps 1-3: Pyruvate => Acetyl-CoA. Pyruvate + CoA + NAD+ <=> Acetyl-CoA + CO2 + NADH + H+ (R00209, EC 1.2.1.104). Catalysed by pyruvate dehydrogenase E1 component: aceE; dihydrolipoyl dehydrogenase: PAC1_06405; pyruvate dehydrogenase E2 component (dihydrolipoyllysine-residue acetyltransferase): PAC1_03600. Alternatively: 2 Reduced ferredoxin + Acetyl-CoA + CO2 + 2 H+ <=> 2 Oxidized ferredoxin + Pyruvate + CoA (R01196, EC 1.2.7.1, 1.2.7.11). Catalysed by 2-oxoglutarate/2-oxoacid ferredoxin oxidoreductase subunit alpha: PAC1_09725; 2-oxoglutarate/2-oxoacid ferredoxin oxidoreductase subunit beta: PAC1_09730; pyruvate-ferredoxin/flavodoxin oxidoreductase: PAC1_00860. Alternatively: Pyruvate + CoA + Oxidized flavodoxin <=> Acetyl-CoA + CO2 + Reduced flavodoxin (R10866, EC 1.2.8.1). Catalysed by pyruvate-ferredoxin/flavodoxin oxidoreductase: PAC1_00860.
Step 4: Enzyme N6-(dihydrolipoyl)lysine <=> Enzyme N6-(lipoyl)lysine. Reaction R07618 (PAC1_06405), as in step 6 of module M00009.

Modules complete in this genome:
* Citrate cycle, first carbon oxidation, oxaloacetate => 2-oxoglutarate (M00010)
* Citrate cycle, second carbon oxidation, 2-oxoglutarate => oxaloacetate (M00011)
* Citrate cycle (TCA cycle, Krebs cycle) (M00009)
* Pyruvate oxidation, pyruvate => acetyl-CoA (M00307)
